A KEGG organism pathway
Organism: Thermostichus vulcanus (Prokaryotes > Bacteria > Cyanobacteriota > Thermostichus) (part 5 of 6)
The steps and any description are KEGG's general ones. This genome's genes are matched to them by orthology.

[Further reactions]
* Ubiquinone + NADH + H+ => Ubiquinol + NAD+. Ubiquinone + NADH + H+ + 4 H+ <=> Ubiquinol + NAD+ + 4 H+ (R11945, EC 7.1.1.2). Catalysed by NAD(P)H-quinone oxidoreductase subunit 1: ndhA (NIES2134_105700); NAD(P)H-quinone oxidoreductase subunit 2: ndhB (NIES2134_103710); NAD(P)H-quinone oxidoreductase subunit 3: ndhC (NIES2134_111190); NAD(P)H-quinone oxidoreductase subunit 4: ndhD3 (NIES2134_110150), ndhD2 (NIES2134_117440), ndhD4 (NIES2134_120490), ndhD1 (NIES2134_123540); NAD(P)H-quinone oxidoreductase subunit 4L: ndhE (NIES2134_105670); NAD(P)H-quinone oxidoreductase subunit 5: ndhF3 (NIES2134_110160), ndhF4 (NIES2134_120480), ndhF1 (NIES2134_123530); NAD(P)H-quinone oxidoreductase subunit 6: ndhG (NIES2134_105680); NAD(P)H-quinone oxidoreductase subunit H: ndhH (NIES2134_112690); NAD(P)H-quinone oxidoreductase subunit I: ndhI (NIES2134_105690); NAD(P)H-quinone oxidoreductase subunit J: ndhJ (NIES2134_111180); NAD(P)H-quinone oxidoreductase subunit K: ndhK (NIES2134_123680); NAD(P)H-quinone oxidoreductase subunit L: ndhL (NIES2134_123670); NAD(P)H-quinone oxidoreductase subunit M: NIES2134_120000; NAD(P)H-quinone oxidoreductase subunit N: NIES2134_101370.
* D-Ribose 5-phosphate <=> 5-Phospho-alpha-D-ribose 1-diphosphate. ATP + D-Ribose 5-phosphate <=> AMP + 5-Phospho-alpha-D-ribose 1-diphosphate (R01049, EC 2.7.6.1). Catalysed by ribose-phosphate pyrophosphokinase: NIES2134_114620.
* Plastoquinol + Oxidized plastocyanin => Plastoquinone + Reduced plastocyanin. Plastoquinol + 2 Oxidized plastocyanin + 2 H+ <=> Plastoquinone + 2 Reduced plastocyanin + 4 H+ (R03817, EC 7.1.1.6). Catalysed by cytochrome b6-f complex iron-sulfur subunit: petC (NIES2134_109570).
* Plastoquinone + H2O => Plastoquinol + Oxygen. 2 H2O + 2 Plastoquinone + 4 hn <=> Oxygen + 2 Plastoquinol (R09503, EC 1.10.3.9). Catalysed by photosystem II P680 reaction center D1 protein: psbA3 (NIES2134_101790), psbA1 (NIES2134_117690), psbA2 (NIES2134_117700); photosystem II P680 reaction center D2 protein: psbD1_1 (NIES2134_115010), psbD1_2 (NIES2134_120090).
* Reduced plastocyanin + Oxidized ferredoxin => Oxidized plastocyanin + Reduced ferredoxin. Reduced plastocyanin + Oxidized ferredoxin + hn <=> Oxidized plastocyanin + Reduced ferredoxin (R09542, EC 1.97.1.12). Catalysed by photosystem I P700 chlorophyll a apoprotein A1: psaA (NIES2134_123440); photosystem I P700 chlorophyll a apoprotein A2: psaB (NIES2134_123430); photosystem I iron-sulfur center: psaC (NIES2134_108940).
* 2-Oxoadipate <=> Glutaryl-CoA. 2-Oxoadipate + CoA + NAD+ <=> Glutaryl-CoA + CO2 + NADH + H+ (R01933, EC 1.2.1.-). Catalysed by dihydrolipoyl dehydrogenase: NIES2134_110510.
* Malonyl-[acyl-carrier protein] + Hexadecanoyl-[acp] <=> 3-Oxostearoyl-[acp]. Hexadecanoyl-[acp] + Malonyl-[acyl-carrier protein] <=> 3-Oxostearoyl-[acp] + Acyl-carrier protein + CO2 (R07762, EC 2.3.1.179). Catalysed by 3-oxoacyl-[acyl-carrier-protein] synthase II: NIES2134_106210, NIES2134_117960.
* 3-Oxostearoyl-[acp] <=> (3R)-3-Hydroxyoctadecanoyl-[acyl-carrier protein]. 3-Oxostearoyl-[acp] + NADPH + H+ <=> (3R)-3-Hydroxyoctadecanoyl-[acyl-carrier protein] + NADP+ (R07763, EC 1.1.1.100). Catalysed by 3-oxoacyl-[acyl-carrier protein] reductase: NIES2134_114090.
* (3R)-3-Hydroxyoctadecanoyl-[acyl-carrier protein] <=> (2E)-Octadecenoyl-[acp]. (3R)-3-Hydroxyoctadecanoyl-[acyl-carrier protein] <=> (2E)-Octadecenoyl-[acp] + H2O (R07764, EC 2.3.1.-, 4.2.1.-). Catalysed by 3-hydroxyacyl-[acyl-carrier-protein] dehydratase: NIES2134_117140.
* (2E)-Octadecenoyl-[acp] <=> Octadecanoyl-[acyl-carrier protein]. (2E)-Octadecenoyl-[acp] + NADH + H+ <=> Octadecanoyl-[acyl-carrier protein] + NAD+ (R07765, EC 1.3.1.9). Catalysed by enoyl-[acyl-carrier protein] reductase I: NIES2134_116110.
* Octanoic acid <=> [Lipoyl-carrier protein E2]-N6-octanoyl-L-lysine. ATP + Octanoic acid + Lipoyl-carrier protein E2 <=> [Lipoyl-carrier protein E2]-N6-octanoyl-L-lysine + AMP + Diphosphate (R12429, EC 6.3.1.20). Catalysed by lipoate---protein ligase: NIES2134_105080.
* CoA <=> Acyl-carrier protein. CoA + Apo-[acyl-carrier protein] <=> Adenosine 3',5'-bisphosphate + Acyl-carrier protein (R01625, EC 2.7.8.-). Catalysed by 4'-phosphopantetheinyl transferase: NIES2134_116460.
* 3-Oxopropanoate <=> beta-Alanine. L-Alanine + 3-Oxopropanoate <=> Pyruvate + beta-Alanine (R00907, EC 2.6.1.18). Catalysed by beta-alanine--pyruvate transaminase: NIES2134_119630.
* 2,5-Dichloro-4-oxohex-2-enedioate <=> 2,5-Dichloro-carboxymethylenebut-2-en-4-olide. 2,5-Dichloro-carboxymethylenebut-2-en-4-olide + H2O <=> 2,5-Dichloro-4-oxohex-2-enedioate (R06835, EC 3.1.1.45). Catalysed by carboxymethylenebutenolidase: NIES2134_111250.
* L-Glutamate <=> L-Glutamine. L-Glutamine + H2O <=> L-Glutamate + Ammonia (R00256, EC 3.5.1.2, 6.3.5.5). Catalysed by glutaminase: NIES2134_108610; carbamoyl-phosphate synthase large subunit: pyrA; carbamoyl-phosphate synthase small subunit: NIES2134_102690; phosphoribosylformylglycinamidine synthase subunit PurQ / glutaminase: purL_2.
* L-Glutamate <=> D-Glutamate (R00260, EC 5.1.1.3). Catalysed by glutamate racemase: NIES2134_120170.
* L-Glutamate <=> (S)-1-Pyrroline-5-carboxylate. (S)-1-Pyrroline-5-carboxylate + NAD+ + 2 H2O <=> L-Glutamate + NADH + H+ (R00707, EC 1.2.1.88). Catalysed by RHH-type transcriptional regulator, proline utilization regulon repressor / proline dehydrogenase / delta 1-pyrroline-5-carboxylate dehydrogenase: putA.
* (4R)-4-Hydroxy-2-oxoglutarate <=> L-erythro-4-Hydroxyglutamate. L-erythro-4-Hydroxyglutamate + 2-Oxoglutarate <=> (4R)-4-Hydroxy-2-oxoglutarate + L-Glutamate (R05052, EC 2.6.1.1). Catalysed by aspartate aminotransferase: aspC.
* L-erythro-4-Hydroxyglutamate <=> L-1-Pyrroline-3-hydroxy-5-carboxylate. L-1-Pyrroline-3-hydroxy-5-carboxylate + NAD+ + 2 H2O <=> L-erythro-4-Hydroxyglutamate + NADH + H+ (R04444, EC 1.2.1.88). Catalysed by RHH-type transcriptional regulator, proline utilization regulon repressor / proline dehydrogenase / delta 1-pyrroline-5-carboxylate dehydrogenase: putA.
* L-erythro-4-Hydroxyglutamate <=> L-1-Pyrroline-3-hydroxy-5-carboxylate. L-1-Pyrroline-3-hydroxy-5-carboxylate + NADP+ + 2 H2O <=> L-erythro-4-Hydroxyglutamate + NADPH + H+ (R04445, EC 1.2.1.88). Catalysed by RHH-type transcriptional regulator, proline utilization regulon repressor / proline dehydrogenase / delta 1-pyrroline-5-carboxylate dehydrogenase: putA.
* L-erythro-4-Hydroxyglutamate <=> L-4-Hydroxyglutamate semialdehyde. L-erythro-4-Hydroxyglutamate + NADH + H+ <=> L-4-Hydroxyglutamate semialdehyde + NAD+ + H2O (R05051, EC 1.2.1.88). Catalysed by RHH-type transcriptional regulator, proline utilization regulon repressor / proline dehydrogenase / delta 1-pyrroline-5-carboxylate dehydrogenase: putA.
* Glyoxylate <=> Glycolate. Glycolate + Acceptor <=> Glyoxylate + Reduced acceptor (R00476, EC 1.1.99.14). Catalysed by glycolate dehydrogenase FAD-linked subunit: glcD; glycolate dehydrogenase FAD-binding subunit: glcE; glycolate dehydrogenase iron-sulfur subunit: NIES2134_115790.
* Acetate <=> Acetyl adenylate. ATP + Acetate <=> Diphosphate + Acetyl adenylate (R00316, EC 6.2.1.1). Catalysed by acetyl-CoA synthetase: NIES2134_110330.
* Acetyl adenylate <=> Acetyl-CoA. Acetyl adenylate + CoA <=> AMP + Acetyl-CoA (R00236, EC 6.2.1.1). Catalysed by acetyl-CoA synthetase: NIES2134_110330.
* Pyruvate <=> Acetyl-CoA. Pyruvate + CoA + NAD+ <=> Acetyl-CoA + CO2 + NADH + H+ (R00209, EC 1.2.1.104). Catalysed by pyruvate dehydrogenase E1 component subunit alpha: NIES2134_113030; pyruvate dehydrogenase E1 component subunit beta: NIES2134_104870; dihydrolipoyl dehydrogenase: NIES2134_110510; pyruvate dehydrogenase E2 component (dihydrolipoyllysine-residue acetyltransferase): NIES2134_112570.
* Pyruvate <=> Acetyl-CoA. Acetyl-CoA + Formate <=> CoA + Pyruvate (R00212, EC 2.3.1.54). Catalysed by formate C-acetyltransferase: NIES2134_109210.
* Pyruvate <=> (R)-Lactate. (R)-Lactate + NAD+ <=> Pyruvate + NADH + H+ (R00704, EC 1.1.1.28). Catalysed by D-lactate dehydrogenase: NIES2134_123620.
* L-Cysteate <=> 3-Sulfopyruvate. L-Cysteate + 2-Oxoglutarate <=> 3-Sulfopyruvate + L-Glutamate (R02433, EC 2.6.1.1). Catalysed by aspartate aminotransferase: aspC.
* D-Alanine <=> D-Alanyl-D-alanine. ATP + 2 D-Alanine <=> ADP + Orthophosphate + D-Alanyl-D-alanine (R01150, EC 6.3.2.4). Catalysed by D-alanine-D-alanine ligase: NIES2134_107900.
* Pyruvate <=> Mercaptopyruvate. Mercaptopyruvate + Thioredoxin <=> Hydrogen sulfide + Pyruvate + Thioredoxin disulfide (R03105, EC 2.8.1.2). Catalysed by thiosulfate/3-mercaptopyruvate sulfurtransferase: NIES2134_125010.
* 3-Sulfinylpyruvate <=> 3-Sulfino-L-alanine. 3-Sulfino-L-alanine + 2-Oxoglutarate <=> 3-Sulfinylpyruvate + L-Glutamate (R02619, EC 2.6.1.1). Catalysed by aspartate aminotransferase: aspC.
* L-Cysteine + [Enzyme]-cysteine <=> [Enzyme]-S-sulfanylcysteine. [Enzyme]-cysteine + L-Cysteine <=> [Enzyme]-S-sulfanylcysteine + L-Alanine (R07460, EC 2.8.1.7). Catalysed by cysteine desulfurase: nifS_1 (NIES2134_110070), nifS_3 (NIES2134_124180).
* Mercaptopyruvate <=> L-Cysteine. L-Cysteine + 2-Oxoglutarate <=> Mercaptopyruvate + Glutamate (R00896, EC 2.6.1.1). Catalysed by aspartate aminotransferase: aspC.
* Phosphoenolpyruvate <=> Pyruvate. Nucleoside triphosphate + Pyruvate <=> NDP + Phosphoenolpyruvate (R02320, EC 2.7.1.40). Catalysed by pyruvate kinase: NIES2134_107840, NIES2134_122010.
* Oxaloacetate <=> L-Aspartate. L-Aspartate + H2O + Oxygen <=> Oxaloacetate + Ammonia + Hydrogen peroxide (R00357, EC 1.4.3.16). Catalysed by L-aspartate oxidase: nadB.
* 2-Oxoglutarate <=> Succinyl-CoA. 2-Oxoglutarate + CoA + NAD+ <=> Succinyl-CoA + CO2 + NADH + H+ (R08549, EC 1.2.1.105). Catalysed by dihydrolipoyl dehydrogenase: NIES2134_110510.
* D-Glutamate <=> D-Glutamine. D-Glutamine + H2O <=> D-Glutamate + Ammonia (R01579, EC 3.5.1.2). Catalysed by glutaminase: NIES2134_108610; phosphoribosylformylglycinamidine synthase subunit PurQ / glutaminase: purL_2.
* trans,trans-Farnesyl diphosphate <=> Squalene. 2 trans,trans-Farnesyl diphosphate + NADPH + H+ <=> Squalene + 2 Diphosphate + NADP+ (R06223, EC 2.5.1.21). Catalysed by farnesyl-diphosphate farnesyltransferase: NIES2134_106440.
* (S)-Methylmalonate semialdehyde <=> L-3-Aminoisobutanoate. L-Alanine + (S)-Methylmalonate semialdehyde <=> Pyruvate + L-3-Aminoisobutanoate (R04187, EC 2.6.1.18). Catalysed by beta-alanine--pyruvate transaminase: NIES2134_119630.
* Mandelonitrile <=> Prunasin. Prunasin + H2O <=> Mandelonitrile + D-Glucose (R02558, EC 3.2.1.21). Catalysed by beta-glucosidase: NIES2134_107000.
* Prunasin <=> Amygdalin. Prunasin + D-Glucose <=> Amygdalin + H2O (R02985, EC 3.2.1.21). Catalysed by beta-glucosidase: NIES2134_107000.
* Quercetin <=> Isoquercitrin. Isoquercitrin + H2O <=> Quercetin + beta-D-Glucose (R13065, EC 3.2.1.21). Catalysed by beta-glucosidase: NIES2134_107000.
* D-Fructose 6-phosphate <=> D-Fructose 1,6-bisphosphate. Diphosphate + D-Fructose 6-phosphate <=> Orthophosphate + D-Fructose 1,6-bisphosphate (R00764, EC 2.7.1.90). Catalysed by ATP-dependent phosphofructokinase / diphosphate-dependent phosphofructokinase: NIES2134_112380.
* D-Ribulose 5-phosphate <=> D-Ribulose. ATP + D-Ribulose <=> ADP + D-Ribulose 5-phosphate (R01526, EC 2.7.1.47). Catalysed by D-ribulokinase: NIES2134_112650.
* GTP <=> Guanosine 3'-diphosphate 5'-triphosphate. ATP + GTP <=> AMP + Guanosine 3'-diphosphate 5'-triphosphate (R00429, EC 2.7.6.5). Catalysed by GTP diphosphokinase / guanosine-3',5'-bis(diphosphate) 3'-diphosphatase: NIES2134_108460.
* Guanosine 3'-diphosphate 5'-triphosphate <=> Guanosine 3',5'-bis(diphosphate). Guanosine 3'-diphosphate 5'-triphosphate + H2O <=> Guanosine 3',5'-bis(diphosphate) + Orthophosphate (R03409, EC 3.6.1.11, 3.6.1.40). Catalysed by exopolyphosphatase / guanosine-5'-triphosphate,3'-diphosphate pyrophosphatase: ppx (NIES2134_115960).
* Guanosine 3',5'-bis(diphosphate) <=> GDP. Guanosine 3',5'-bis(diphosphate) + H2O <=> GDP + Diphosphate (R00336, EC 3.1.7.2). Catalysed by GTP diphosphokinase / guanosine-3',5'-bis(diphosphate) 3'-diphosphatase: NIES2134_108460.
* GDP <=> GTP. GTP + Pyruvate <=> GDP + Phosphoenolpyruvate (R00430, EC 2.7.1.40). Catalysed by pyruvate kinase: NIES2134_107840, NIES2134_122010.
* GTP <=> 3',5'-Cyclic GMP. GTP <=> 3',5'-Cyclic GMP + Diphosphate (R00434, EC 4.6.1.1). Catalysed by adenylate cyclase: NIES2134_100140, NIES2134_107420, NIES2134_122050.
* Xanthosine 5'-phosphate <=> Xanthosine. Xanthosine 5'-phosphate + H2O <=> Xanthosine + Orthophosphate (R02719, EC 3.1.3.5). Catalysed by 5'-nucleotidase: NIES2134_112850; 5'/3'-nucleotidase: NIES2134_117090.
* GTP <=> dGTP. dGTP + Thioredoxin disulfide + H2O <=> GTP + Thioredoxin (R02020, EC 1.17.4.2). Catalysed by ribonucleotide reductase, class II: NIES2134_112260.
* dGTP <=> dGMP. dGTP + H2O <=> dGMP + Diphosphate (R01855, EC 3.6.1.-). Catalysed by XTP/dITP diphosphohydrolase: NIES2134_117210.
* Deoxyguanosine <=> dGMP. dGMP + H2O <=> Deoxyguanosine + Orthophosphate (R01968, EC 3.1.3.5). Catalysed by 5'-nucleotidase: NIES2134_112850; 5'/3'-nucleotidase: NIES2134_117090.
* Tetrahydrofolate <=> 10-Formyltetrahydrofolate. 10-Formyltetrahydrofolate + H2O <=> Formate + Tetrahydrofolate (R00944, EC 3.5.1.10). Catalysed by formyltetrahydrofolate deformylase: purU (NIES2134_104660).
* Folinic acid <=> 5,10-Methenyltetrahydrofolate. ATP + Folinic acid + H+ <=> ADP + Orthophosphate + 5,10-Methenyltetrahydrofolate (R02301, EC 6.3.3.2). Catalysed by 5-formyltetrahydrofolate cyclo-ligase: NIES2134_109310.
* Tetrahydrofolate <=> 10-Formyltetrahydrofolate. L-Methionyl-tRNA + 10-Formyltetrahydrofolate <=> Tetrahydrofolate + N-Formylmethionyl-tRNA (R03940, EC 2.1.2.9). Catalysed by methionyl-tRNA formyltransferase: fmt (NIES2134_117990).
* Tetrahydrofolate <=> 5,10-Methenyltetrahydrofolate. 5'-Phosphoribosylglycinamide + 5,10-Methenyltetrahydrofolate + H2O <=> 5'-Phosphoribosyl-N-formylglycinamide + Tetrahydrofolate (R04326, EC 2.1.2.2). Catalysed by phosphoribosylglycinamide formyltransferase 1: purN.
* Thiosulfate <=> Sulfite. Thiosulfate + Cyanide ion <=> Sulfite + Thiocyanate (R01931, EC 2.8.1.1). Catalysed by thiosulfate/3-mercaptopyruvate sulfurtransferase: NIES2134_125010.
* Adenosine <=> Adenine. Adenosine + Orthophosphate <=> Adenine + alpha-D-Ribose 1-phosphate (R01561, EC 2.4.2.1). Catalysed by purine-nucleoside/S-methyl-5'-thioadenosine phosphorylase / adenosine deaminase: NIES2134_122320.
* AMP <=> Adenine. AMP + Diphosphate <=> Adenine + 5-Phospho-alpha-D-ribose 1-diphosphate (R00190, EC 2.4.2.7). Catalysed by adenine phosphoribosyltransferase: NIES2134_124820.
* ATP <=> 3',5'-Cyclic AMP. ATP <=> 3',5'-Cyclic AMP + Diphosphate (R00089, EC 4.6.1.1). Catalysed by adenylate cyclase: NIES2134_100140, NIES2134_107420, NIES2134_122050.
* 3',5'-Cyclic AMP <=> AMP. 3',5'-Cyclic AMP + H2O <=> AMP (R00191, EC 3.1.4.53). Catalysed by 3',5'-cyclic-AMP phosphodiesterase: NIES2134_102580.
* ATP <=> dATP. dATP + Thioredoxin disulfide + H2O <=> ATP + Thioredoxin (R02014, EC 1.17.4.2). Catalysed by ribonucleotide reductase, class II: NIES2134_112260.
* dATP <=> dADP. dATP + Pyruvate <=> dADP + Phosphoenolpyruvate (R01138, EC 2.7.1.40). Catalysed by pyruvate kinase: NIES2134_107840, NIES2134_122010.
* dADP <=> dAMP. ATP + dAMP <=> ADP + dADP (R01547, EC 2.7.4.3). Catalysed by adenylate kinase: NIES2134_124320.
* dAMP <=> Deoxyadenosine. dAMP + H2O <=> Deoxyadenosine + Orthophosphate (R02088, EC 3.1.3.5). Catalysed by 5'-nucleotidase: NIES2134_112850; 5'/3'-nucleotidase: NIES2134_117090.
* Deoxyadenosine <=> Deoxyinosine. Deoxyadenosine + H2O <=> Deoxyinosine + Ammonia (R02556, EC 3.5.4.4). Catalysed by adenosine deaminase: NIES2134_113730.
* S-Sulfanylglutathione <=> Sulfite. S-Sulfanylglutathione + Oxygen + H2O <=> Glutathione + Sulfite (R08678, EC 1.13.11.18). Catalysed by sulfur dioxygenase: NIES2134_115050.
* Cob(I)yrinate a,c diamide <=> Adenosyl cobyrinate a,c diamide. Cob(I)yrinate a,c diamide + ATP <=> Adenosyl cobyrinate a,c diamide + Triphosphate (R05220, EC 2.5.1.17). Catalysed by cob(I)alamin adenosyltransferase: NIES2134_110010; cob(I)alamin adenosyltransferase: cobO, NIES2134_121680.
* Phytyl diphosphate <=> Geranylgeranyl diphosphate. Geranylgeranyl diphosphate + 3 H+ + 3 NADPH <=> Phytyl diphosphate + 3 NADP+ (R02063, EC 1.3.1.83). Catalysed by geranylgeranyl diphosphate/geranylgeranyl-bacteriochlorophyllide a reductase: chlP (NIES2134_123820).
* 1-(5'-Phosphoribosyl)-5-amino-4-imidazolecarboxamide <=> 5-Amino-4-imidazolecarboxyamide. 1-(5'-Phosphoribosyl)-5-amino-4-imidazolecarboxamide + Diphosphate <=> 5-Amino-4-imidazolecarboxyamide + 5-Phospho-alpha-D-ribose 1-diphosphate (R04378, EC 2.4.2.7). Catalysed by adenine phosphoribosyltransferase: NIES2134_124820.
* Dimethylallyl diphosphate <=> tRNA containing 6-isopentenyladenosine. Dimethylallyl diphosphate + tRNA adenine <=> Diphosphate + tRNA containing 6-isopentenyladenosine (R01122, EC 2.5.1.75). Catalysed by tRNA dimethylallyltransferase: NIES2134_105930.
* 3-Methyl-2-oxobutanoic acid <=> L-Valine. L-Valine + Pyruvate <=> 3-Methyl-2-oxobutanoic acid + L-Alanine (R01215, EC 2.6.1.66). Catalysed by valine--pyruvate aminotransferase: NIES2134_116620.
* 2-Oxobutanoate <=> Propanoyl-CoA. 2-Oxobutanoate + CoA <=> Propanoyl-CoA + Formate (R06987, EC 2.3.1.54). Catalysed by formate C-acetyltransferase: NIES2134_109210.
* D-Fructose <=> D-Fructose 6-phosphate. ATP + D-Fructose <=> ADP + D-Fructose 6-phosphate (R00760, EC 2.7.1.4). Catalysed by fructokinase: NIES2134_111200.
* D-Fructose 1-phosphate <=> Glycerone phosphate. D-Fructose 1-phosphate <=> Glycerone phosphate + D-Glyceraldehyde (R02568, EC 4.1.2.13). Catalysed by fructose-bisphosphate aldolase, class II: fbaA.
* beta-D-Glucose <=> beta-D-Glucose 6-phosphate. ATP + beta-D-Glucose <=> ADP + beta-D-Glucose 6-phosphate (R01600, EC 2.7.1.2). Catalysed by glucokinase: NIES2134_114160; glucokinase: NIES2134_124640.
* CTP <=> CMP. CTP + H2O <=> CMP + Diphosphate (R00515, EC 3.6.1.-). Catalysed by nucleoside triphosphate pyrophosphatase: NIES2134_112540.
* CMP <=> Cytidine. CMP + H2O <=> Cytidine + Orthophosphate (R00511, EC 3.1.3.5). Catalysed by 5'-nucleotidase: NIES2134_112850; 5'/3'-nucleotidase: NIES2134_117090.
* Uracil <=> Cytosine. Cytosine + H2O <=> Uracil + Ammonia (R00974, EC 3.5.4.1). Catalysed by cytosine/creatinine deaminase: NIES2134_120150.
* CDP <=> CMP. ATP + CMP <=> ADP + CDP (R00512, EC 2.7.4.25). Catalysed by pantoate ligase / CMP/dCMP kinase: panC.
* CTP <=> dCTP. dCTP + Thioredoxin disulfide + H2O <=> CTP + Thioredoxin (R02022, EC 1.17.4.2). Catalysed by ribonucleotide reductase, class II: NIES2134_112260.
* dCTP <=> dUTP. dCTP + H2O <=> dUTP + Ammonia (R02325, EC 3.5.4.13). Catalysed by dCTP deaminase: NIES2134_110950.
* dUTP <=> UTP. dUTP + Thioredoxin disulfide + H2O <=> UTP + Thioredoxin (R02023, EC 1.17.4.2). Catalysed by ribonucleotide reductase, class II: NIES2134_112260.
* dUDP <=> dUMP. ATP + dUMP <=> ADP + dUDP (R02098, EC 2.7.4.9). Catalysed by dTMP kinase: NIES2134_122770.
* L-Serine <=> 5,10-Methylenetetrahydromethanopterin. L-Serine + 5,6,7,8-Tetrahydromethanopterin <=> 5,10-Methylenetetrahydromethanopterin + Glycine + H2O (R09099, EC 2.1.2.1). Catalysed by glycine hydroxymethyltransferase: gylA.
* Uroporphyrinogen I <=> Coproporphyrinogen I. Uroporphyrinogen I <=> Coproporphyrinogen I + 4 CO2 (R04972, EC 4.1.1.37). Catalysed by uroporphyrinogen decarboxylase: hemE.
* Protoporphyrin <=> Magnesium protoporphyrin. ATP + Protoporphyrin + Magnesium cation + H2O <=> ADP + Orthophosphate + Magnesium protoporphyrin + 2 H+ (R03877, EC 6.6.1.1). Catalysed by magnesium chelatase subunit H: chlH (NIES2134_101030); magnesium chelatase subunit D: chlD (NIES2134_111340); magnesium chelatase subunit I: chlI (NIES2134_114250).
* Magnesium protoporphyrin <=> Magnesium protoporphyrin monomethyl ester. S-Adenosyl-L-methionine + Magnesium protoporphyrin <=> S-Adenosyl-L-homocysteine + Magnesium protoporphyrin monomethyl ester (R04237, EC 2.1.1.11). Catalysed by magnesium-protoporphyrin O-methyltransferase: chlM (NIES2134_120050).
* Links NADPH + Magnesium protoporphyrin monomethyl ester and NADP+ + Divinylprotochlorophyllide. Magnesium protoporphyrin monomethyl ester + 3 NADPH + 3 H+ + 3 Oxygen <=> Divinylprotochlorophyllide + 3 NADP+ + 5 H2O (R10068, EC 1.14.13.81). Catalysed by magnesium-protoporphyrin IX monomethyl ester (oxidative) cyclase: ycf59 (NIES2134_111220), NIES2134_116400.
* Protochlorophyllide <=> Chlorophyllide. Chlorophyllide + NADP+ <=> Protochlorophyllide + NADPH + H+ (R03845, EC 1.3.1.33). Catalysed by protochlorophyllide reductase: por (NIES2134_108370).
* Chlorophyllide <=> Chlorophyll a. Chlorophyllide + Phytyl diphosphate <=> Chlorophyll a + Diphosphate (R06284, EC 2.5.1.62). Catalysed by chlorophyll/bacteriochlorophyll a synthase: chlG (NIES2134_114550).
* Protochlorophyllide <=> Chlorophyllide. Chlorophyllide + Oxidized ferredoxin + 2 ADP + 2 Orthophosphate <=> Protochlorophyllide + Reduced ferredoxin + 2 ATP + 2 H2O (R06282, EC 1.3.7.7). Catalysed by light-independent protochlorophyllide reductase subunit L: chlL (NIES2134_124730); light-independent protochlorophyllide reductase subunit N: chlN (NIES2134_124750); light-independent protochlorophyllide reductase subunit B: chlB (NIES2134_107600).
* Divinylprotochlorophyllide <=> Protochlorophyllide. Protochlorophyllide + 2 Oxidized ferredoxin <=> Divinylprotochlorophyllide + 2 Reduced ferredoxin + 2 H+ (R11519, EC 1.3.7.13). Catalysed by 3,8-divinyl protochlorophyllide a 8-vinyl-reductase (ferredoxin): NIES2134_117710.
* Heme <=> Heme O. Heme + H2O + trans,trans-Farnesyl diphosphate <=> Heme O + Diphosphate (R07411, EC 2.5.1.141). Catalysed by heme o synthase: ctaB (NIES2134_118210).
* Heme O <=> Heme A. Heme O + H2O + 2 Acceptor <=> Heme A + 2 Reduced acceptor (R07412, EC 1.17.99.9). Catalysed by heme a synthase: NIES2134_118220.
* Heme <=> Biliverdin. Heme + 6 Reduced ferredoxin + 3 Oxygen + 6 H+ <=> Biliverdin + Fe2+ + CO + 6 Oxidized ferredoxin + 3 H2O (R11579, EC 1.14.15.20). Catalysed by heme oxygenase (biliverdin-producing, ferredoxin): ho1 (NIES2134_104150), ho2 (NIES2134_116390).
* Hydroxyproline <=> L-1-Pyrroline-3-hydroxy-5-carboxylate. Hydroxyproline + NAD+ <=> L-1-Pyrroline-3-hydroxy-5-carboxylate + NADH + H+ (R03291, EC 1.5.1.2). Catalysed by pyrroline-5-carboxylate reductase: proC.
* Hydroxyproline <=> L-1-Pyrroline-3-hydroxy-5-carboxylate. Hydroxyproline + NADP+ <=> L-1-Pyrroline-3-hydroxy-5-carboxylate + NADPH + H+ (R03293, EC 1.5.1.2). Catalysed by pyrroline-5-carboxylate reductase: proC.
* alpha-D-Ribose 1-phosphate <=> D-Ribose 5-phosphate (R01057, EC 5.4.2.2). Catalysed by phosphoglucomutase: NIES2134_119040.
* UMP <=> UTP. UTP + H2O <=> UMP + Diphosphate (R00662, EC 3.6.1.-). Catalysed by nucleoside triphosphate pyrophosphatase: NIES2134_112540.
* UMP <=> Uridine. UMP + H2O <=> Uridine + Orthophosphate (R00963, EC 3.1.3.5). Catalysed by 5'-nucleotidase: NIES2134_112850; 5'/3'-nucleotidase: NIES2134_117090.
* UMP <=> Uracil. UMP + Diphosphate <=> Uracil + 5-Phospho-alpha-D-ribose 1-diphosphate (R00966, EC 2.4.2.9). Catalysed by uracil phosphoribosyltransferase: NIES2134_116850; pyrimidine operon attenuation protein / uracil phosphoribosyltransferase: NIES2134_122520.
* Thiamin diphosphate <=> Thiamin monophosphate. Thiamin diphosphate + H2O <=> Thiamin monophosphate + Orthophosphate (R00615, EC 3.6.1.-). Catalysed by ribosome biogenesis GTPase / thiamine phosphate phosphatase: NIES2134_109240.
* Thiamin diphosphate <=> Thiamin triphosphate. Thiamin diphosphate + ADP <=> Thiamin triphosphate + AMP (R11319, EC 2.7.4.3). Catalysed by adenylate kinase: NIES2134_124320.
* Inositol 1-phosphate <=> myo-Inositol. Inositol 1-phosphate + H2O <=> myo-Inositol + Orthophosphate (R01185, EC 3.1.3.25). Catalysed by myo-inositol-1(or 4)-monophosphatase: NIES2134_115720, NIES2134_120440.
* 2-Polyprenyl-6-methoxyphenol <=> 2-Polyprenyl-6-methoxy-1,4-benzoquinone. 2-Polyprenyl-6-methoxyphenol + Oxygen <=> 2-Polyprenyl-6-methoxy-1,4-benzoquinone + H2O (R08773, EC 1.14.13.-). Catalysed by 2-octaprenyl-6-methoxyphenol hydroxylase: NIES2134_122140.
* Links Ubiquinol and Ubiquinone. 2 Ubiquinol + Oxygen + 4 H+ <=> 2 Ubiquinone + 2 H2O + 4 H+ (R11325, EC 7.1.1.7). Catalysed by cytochrome bd ubiquinol oxidase subunit I: cydA (NIES2134_115300); cytochrome bd ubiquinol oxidase subunit II: cydB (NIES2134_115310).
* L-Aspartate 4-semialdehyde <=> L-Homocysteine. Hydrogen sulfide + L-Aspartate 4-semialdehyde + 2 Reduced ferredoxin + 2 H+ <=> L-Homocysteine + H2O + 2 Oxidized ferredoxin (R12505, EC 2.8.1.16). Catalysed by L-aspartate semialdehyde sulfurtransferase: NIES2134_103410; L-aspartate semialdehyde sulfurtransferase ferredoxin: NIES2134_117240.
* meso-2,6-Diaminoheptanedioate <=> UDP-N-acetylmuramoyl-L-alanyl-gamma-D-glutamyl-meso-2,6-diaminopimelate. ATP + UDP-N-acetylmuramoyl-L-alanyl-D-glutamate + meso-2,6-Diaminoheptanedioate <=> ADP + Orthophosphate + UDP-N-acetylmuramoyl-L-alanyl-gamma-D-glutamyl-meso-2,6-diaminopimelate (R02788, EC 6.3.2.13). Catalysed by UDP-N-acetylmuramoyl-L-alanyl-D-glutamate--2,6-diaminopimelate ligase: murE (NIES2134_113790).
* UDP-N-acetylmuramoyl-L-alanyl-gamma-D-glutamyl-meso-2,6-diaminopimelate <=> UDP-N-acetylmuramoyl-L-alanyl-D-glutamyl-6-carboxy-L-lysyl-D-alanyl-D-alanine. ATP + UDP-N-acetylmuramoyl-L-alanyl-gamma-D-glutamyl-meso-2,6-diaminopimelate + D-Alanyl-D-alanine <=> ADP + Orthophosphate + UDP-N-acetylmuramoyl-L-alanyl-D-glutamyl-6-carboxy-L-lysyl-D-alanyl-D-alanine (R04617, EC 6.3.2.10). Catalysed by UDP-N-acetylmuramoyl-tripeptide--D-alanyl-D-alanine ligase: murF (NIES2134_114690).
* UDP-N-acetylmuramoyl-L-alanyl-D-glutamyl-6-carboxy-L-lysyl-D-alanyl-D-alanine <=> Undecaprenyl-diphospho-N-acetylmuramoyl-L-alanyl-D-glutamyl-meso-2,6-diaminopimeloyl-D-alanyl-D-alanine. UDP-N-acetylmuramoyl-L-alanyl-D-glutamyl-6-carboxy-L-lysyl-D-alanyl-D-alanine + di-trans,poly-cis-Undecaprenyl phosphate <=> UMP + Undecaprenyl-diphospho-N-acetylmuramoyl-L-alanyl-D-glutamyl-meso-2,6-diaminopimeloyl-D-alanyl-D-alanine (R05630, EC 2.7.8.13). Catalysed by phospho-N-acetylmuramoyl-pentapeptide-transferase: NIES2134_109460.
* Undecaprenyl-diphospho-N-acetylmuramoyl-L-alanyl-D-glutamyl-meso-2,6-diaminopimeloyl-D-alanyl-D-alanine <=> Undecaprenyl-diphospho-N-acetylmuramoyl-(N-acetylglucosamine)-L-alanyl-D-glutamyl-meso-2,6-diaminopimeloyl-D-alanyl-D-alanine. Undecaprenyl-diphospho-N-acetylmuramoyl-L-alanyl-D-glutamyl-meso-2,6-diaminopimeloyl-D-alanyl-D-alanine + UDP-N-acetyl-alpha-D-glucosamine <=> Undecaprenyl-diphospho-N-acetylmuramoyl-(N-acetylglucosamine)-L-alanyl-D-glutamyl-meso-2,6-diaminopimeloyl-D-alanyl-D-alanine + UDP (R05032, EC 2.4.1.227). Catalysed by UDP-N-acetylglucosamine--N-acetylmuramyl-(pentapeptide) pyrophosphoryl-undecaprenol N-acetylglucosamine transferase: murG (NIES2134_117330).
* UDP-glucose <=> Sucrose. UDP-glucose + D-Fructose <=> UDP + Sucrose (R00806, EC 2.4.1.13). Catalysed by sucrose synthase: NIES2134_106950.
* Cellobiose <=> D-Glucose. Cellobiose + H2O <=> 2 D-Glucose (R00306, EC 3.2.1.21). Catalysed by beta-glucosidase: NIES2134_107000.
* Cellodextrin <=> Cellobiose. Cellodextrin + (n-2) H2O <=> (n-2) D-Glucose + Cellobiose (R02887, EC 3.2.1.21). Catalysed by beta-glucosidase: NIES2134_107000.
* beta-D-Glucoside <=> D-Glucose. beta-D-Glucoside + H2O <=> D-Glucose + ROH (R03527, EC 3.2.1.21). Catalysed by beta-glucosidase: NIES2134_107000.
* Nicotinate D-ribonucleotide <=> Nicotinate. Nicotinate D-ribonucleotide + Diphosphate + ADP + Orthophosphate <=> Nicotinate + 5-Phospho-alpha-D-ribose 1-diphosphate + ATP + H2O + H+ (R01724, EC 6.3.4.21). Catalysed by nicotinate phosphoribosyltransferase: NIES2134_113130.
* Nicotinate D-ribonucleotide <=> Nicotinate D-ribonucleoside. Nicotinate D-ribonucleotide + H2O <=> Nicotinate D-ribonucleoside + Orthophosphate (R03346, EC 3.1.3.5). Catalysed by 5'-nucleotidase: NIES2134_112850; 5'/3'-nucleotidase: NIES2134_117090.
* NAD+ <=> NADP+. ATP + NAD+ <=> ADP + NADP+ (R00104, EC 2.7.1.23). Catalysed by NAD+ kinase: NIES2134_102980, NIES2134_110610.
* NAD+ <=> NADP+. NADPH + NAD+ + H+ <=> NADP+ + NADH + H+ (R13176, EC 7.1.1.1). Catalysed by proton-translocating NAD(P)+ transhydrogenase subunit alpha: NIES2134_123760, pntA (NIES2134_123770); proton-translocating NAD(P)+ transhydrogenase subunit beta: pntB (NIES2134_123750).
* dGDP <=> dGTP. dGTP + Pyruvate <=> dGDP + Phosphoenolpyruvate (R01858, EC 2.7.1.40). Catalysed by pyruvate kinase: NIES2134_107840, NIES2134_122010.
* dGDP <=> dGMP. ATP + dGMP <=> ADP + dGDP (R02090, EC 2.7.4.8). Catalysed by guanylate kinase: NIES2134_103610.
* dCDP <=> dCMP. ATP + dCMP <=> ADP + dCDP (R01665, EC 2.7.4.25). Catalysed by pantoate ligase / CMP/dCMP kinase: panC.
* L-Alanine <=> Pyruvate. L-Alanine + NAD+ + H2O <=> Pyruvate + Ammonia + NADH + H+ (R00396, EC 1.4.1.1). Catalysed by alanine dehydrogenase: NIES2134_120310.
* L-Alanine <=> D-Alanine (R00401, EC 5.1.1.1). Catalysed by alanine racemase: NIES2134_120160.

Name of this pathway: Metabolic pathways - Thermostichus vulcanus
KEGG pathway tvn01100
